blankName (saracardoso/Metabolic_Models): Fatty acid activation (endoplasmic reticular)
Organism: Homo sapiens
55 reactions and 11 genes.

- AMP + lauroyl-CoA + PPi -> ATP + CoA + lauric acid in the endoplasmic reticulum. MAR02942 (EC 6.2.1.3), encoded by ACSL4 or ACSBG1 or ACSL3 or ACSBG2 or SLC27A2 or ACSL1 or ACSL6 or ACSL5 or MEIKIN. Closed in the default model.
- AMP + PPi + tridecanoyl-CoA -> ATP + CoA + tridecylic acid in the endoplasmic reticulum. MAR02943 (EC 6.2.1.3), encoded by ACSL4 or ACSBG1 or ACSL3 or ACSBG2 or SLC27A2 or ACSL1 or ACSL6 or ACSL5 or MEIKIN. Closed in the default model.
- AMP + myristoyl-CoA + PPi -> ATP + CoA + myristic acid in the endoplasmic reticulum. MAR02944 (EC 6.2.1.3), encoded by ACSL4 or ACSBG1 or ACSL3 or ACSBG2 or SLC27A2 or ACSL1 or ACSL6 or ACSL5 or MEIKIN. Closed in the default model.
- 5-tetradecenoyl-CoA + AMP + PPi -> ATP + CoA + physeteric acid in the endoplasmic reticulum. MAR02945 (EC 6.2.1.3), encoded by ACSL4 or ACSBG1 or ACSL3 or ACSBG2 or SLC27A2 or ACSL1 or ACSL6 or ACSL5 or MEIKIN. Closed in the default model.
- (9E)-tetradecenoic acid + ATP + CoA -> (9E)-tetradecenoyl-CoA + AMP + PPi in the endoplasmic reticulum. MAR02946 (EC 6.2.1.3), encoded by ACSL4 or ACSBG1 or ACSL3 or ACSBG2 or SLC27A2 or ACSL1 or ACSL6 or ACSL5 or MEIKIN. Closed in the default model.
- (7Z)-tetradecenoic acid + ATP + CoA -> (7Z)-tetradecenoyl-CoA + AMP + PPi in the endoplasmic reticulum. MAR02947 (EC 6.2.1.3), encoded by ACSL4 or ACSBG1 or ACSL3 or ACSBG2 or SLC27A2 or ACSL1 or ACSL6 or ACSL5 or MEIKIN. Closed in the default model.
- AMP + pentadecanoyl-CoA + PPi -> ATP + CoA + pentadecylic acid in the endoplasmic reticulum. MAR02948 (EC 6.2.1.3), encoded by ACSL4 or ACSBG1 or ACSL3 or ACSBG2 or SLC27A2 or ACSL1 or ACSL6 or ACSL5 or MEIKIN. Closed in the default model.
- AMP + palmitoyl-CoA + PPi -> ATP + CoA + palmitate in the endoplasmic reticulum. MAR02949 (EC 6.2.1.3), encoded by ACSL4 or ACSBG1 or ACSL3 or ACSBG2 or SLC27A2 or ACSL1 or ACSL6 or ACSL5 or MEIKIN. PMID 8584017, 10548543, 17379924, 17681178, 10548543. KEGG R01280; MetaNetX MNXR99153. Closed in the default model.
- 7-hexadecenoyl-CoA + AMP + PPi -> 7-palmitoleic acid + ATP + CoA in the endoplasmic reticulum. MAR02951 (EC 6.2.1.3), encoded by ACSL4 or ACSBG1 or ACSL3 or ACSBG2 or SLC27A2 or ACSL1 or ACSL6 or ACSL5 or MEIKIN. Closed in the default model.
- AMP + palmitoleoyl-CoA + PPi -> ATP + CoA + palmitolate in the endoplasmic reticulum. MAR02952 (EC 6.2.1.3), encoded by ACSL4 or ACSBG1 or ACSL3 or ACSBG2 or SLC27A2 or ACSL1 or ACSL6 or ACSL5 or MEIKIN. PMID 8584017, 9784915, 10479480. MetaNetX MNXR99156. Closed in the default model.
- AMP + heptadecanoyl-CoA + PPi -> ATP + CoA + margaric acid in the endoplasmic reticulum. MAR02954 (EC 6.2.1.3), encoded by ACSL4 or ACSBG1 or ACSL3 or ACSBG2 or SLC27A2 or ACSL1 or ACSL6 or ACSL5 or MEIKIN. Closed in the default model.
- (10Z)-heptadecenoic acid + ATP + CoA -> (10Z)-heptadecenoyl-CoA + AMP + PPi in the endoplasmic reticulum. MAR02955 (EC 6.2.1.3), encoded by ACSL4 or ACSBG1 or ACSL3 or ACSBG2 or SLC27A2 or ACSL1 or ACSL6 or ACSL5 or MEIKIN. Closed in the default model.
- 9-heptadecenoyl-CoA + AMP + PPi -> 9-heptadecylenic acid + ATP + CoA in the endoplasmic reticulum. MAR02956 (EC 6.2.1.3), encoded by ACSL4 or ACSBG1 or ACSL3 or ACSBG2 or SLC27A2 or ACSL1 or ACSL6 or ACSL5 or MEIKIN. Closed in the default model.
- AMP + PPi + stearoyl-CoA -> ATP + CoA + stearate in the endoplasmic reticulum. MAR02957 (EC 6.2.1.3), encoded by ACSL4 or ACSBG1 or ACOT2 or ACSL3 or ACSBG2 or SLC27A2 or ACSL1 or ACSL6 or ACOT4 or ACSL5 or MEIKIN. PMID 8584017. Closed in the default model.
- ATP + CoA + oleate -> AMP + oleoyl-CoA + PPi in the endoplasmic reticulum. MAR02959 (EC 6.2.1.3), encoded by ACSL4 or ACSBG1 or ACSL3 or ACSBG2 or SLC27A2 or ACSL1 or ACSL6 or ACSL5 or MEIKIN. PMID 8584017. MetaNetX MNXR99168.
- (9E)-octadecenoyl-CoA + AMP + PPi -> ATP + CoA + elaidate in the endoplasmic reticulum. MAR02961 (EC 6.2.1.3), encoded by ACSL4 or ACSBG1 or ACSL3 or ACSBG2 or SLC27A2 or ACSL1 or ACSL6 or ACSL5 or MEIKIN. Closed in the default model.
- (13Z)-octadecenoic acid + ATP + CoA -> (13Z)-octadecenoyl-CoA + AMP + PPi in the endoplasmic reticulum. MAR02962 (EC 6.2.1.3), encoded by ACSL4 or ACSBG1 or ACSL3 or ACSBG2 or SLC27A2 or ACSL1 or ACSL6 or ACSL5 or MEIKIN. Closed in the default model.
- AMP + cis-vaccenoyl-CoA + PPi -> ATP + cis-vaccenic acid + CoA in the endoplasmic reticulum. MAR02963 (EC 6.2.1.3), encoded by ACSL4 or ACSBG1 or ACSL3 or ACSBG2 or SLC27A2 or ACSL1 or ACSL6 or ACSL5 or MEIKIN. Closed in the default model.
- (6Z,9Z)-octadecadienoic acid + ATP + CoA -> (6Z,9Z)-octadecadienoyl-CoA + AMP + PPi in the endoplasmic reticulum. MAR02964 (EC 6.2.1.3), encoded by ACSL4 or ACSBG1 or ACSL3 or ACSBG2 or SLC27A2 or ACSL1 or ACSL6 or ACSL5 or MEIKIN. Closed in the default model.
- AMP + nonadecanoyl-CoA + PPi -> ATP + CoA + nonadecylic acid in the endoplasmic reticulum. MAR02965 (EC 6.2.1.3), encoded by ACSL4 or ACSBG1 or ACSL3 or ACSBG2 or SLC27A2 or ACSL1 or ACSL6 or ACSL5 or MEIKIN. Closed in the default model.
- AMP + eicosanoyl-CoA + PPi -> ATP + CoA + eicosanoate in the endoplasmic reticulum. MAR02966 (EC 6.2.1.3), encoded by ACSL4 or ACSBG1 or ACSL3 or ACSBG2 or SLC27A2 or ACSL1 or ACSL6 or ACSL5 or MEIKIN. Rhea 46211, 46208. Closed in the default model.
- (11Z)-eicosenoyl-CoA + AMP + PPi -> ATP + cis-gondoic acid + CoA in the endoplasmic reticulum. MAR02967 (EC 6.2.1.3), encoded by ACSL4 or ACSBG1 or ACSL3 or ACSBG2 or SLC27A2 or ACSL1 or ACSL6 or ACSL5 or MEIKIN. Closed in the default model.
- (13Z)-eicosenoic acid + ATP + CoA -> (13Z)-eicosenoyl-CoA + AMP + PPi in the endoplasmic reticulum. MAR02968 (EC 6.2.1.3), encoded by ACSL4 or ACSBG1 or ACSL3 or ACSBG2 or SLC27A2 or ACSL1 or ACSL6 or ACSL5 or MEIKIN. Closed in the default model.
- 9-eicosenoic acid + ATP + CoA -> 9-eicosenoyl-CoA + AMP + PPi in the endoplasmic reticulum. MAR02969 (EC 6.2.1.3), encoded by ACSL4 or ACSBG1 or ACSL3 or ACSBG2 or SLC27A2 or ACSL1 or ACSL6 or ACSL5 or MEIKIN. Closed in the default model.
- (8Z,11Z)-eicosadienoyl-CoA + AMP + PPi -> 8,11-eicosadienoic acid + ATP + CoA in the endoplasmic reticulum. MAR02970 (EC 6.2.1.3), encoded by ACSL4 or ACSBG1 or ACSL3 or ACSBG2 or SLC27A2 or ACSL1 or ACSL6 or ACSL5 or MEIKIN. Closed in the default model.
- (5Z,8Z,11Z)-eicosatrienoyl-CoA + AMP + PPi -> ATP + CoA + mead acid in the endoplasmic reticulum. MAR02971 (EC 6.2.1.3), encoded by ACSL4 or ACSBG1 or ACSL3 or ACSBG2 or SLC27A2 or ACSL1 or ACSL6 or ACSL5 or MEIKIN. Closed in the default model.
- AMP + heneicosanoyl-CoA + PPi -> ATP + CoA + henicosanoic acid in the endoplasmic reticulum. MAR02972 (EC 6.2.1.3), encoded by ACSL4 or ACSBG1 or ACSL3 or ACSBG2 or SLC27A2 or ACSL1 or ACSL6 or ACSL5 or MEIKIN. Closed in the default model.
- AMP + docosanoyl-CoA + PPi -> ATP + behenic acid + CoA in the endoplasmic reticulum. MAR02973 (EC 6.2.1.3), encoded by ACSL4 or ACSBG1 or ACSL3 or ACSBG2 or SLC27A2 or ACSL1 or ACSL6 or ACSL5 or MEIKIN. Closed in the default model.
- (13Z)-docosenoyl-CoA + AMP + PPi -> ATP + cis-erucic acid + CoA in the endoplasmic reticulum. MAR02974 (EC 6.2.1.3), encoded by ACSL4 or ACSBG1 or ACSL3 or ACSBG2 or SLC27A2 or ACSL1 or ACSL6 or ACSL5 or MEIKIN. Closed in the default model.
- (11Z)-docosenoyl-CoA + AMP + PPi -> ATP + cis-cetoleic acid + CoA in the endoplasmic reticulum. MAR02975 (EC 6.2.1.3), encoded by ACSL4 or ACSBG1 or ACSL3 or ACSBG2 or SLC27A2 or ACSL1 or ACSL6 or ACSL5 or MEIKIN. Closed in the default model.
- AMP + PPi + tricosanoyl-CoA -> ATP + CoA + tricosanoic acid in the endoplasmic reticulum. MAR02976 (EC 6.2.1.3), encoded by ACSL4 or ACSBG1 or ACSL3 or ACSBG2 or SLC27A2 or ACSL1 or ACSL6 or ACSL5 or MEIKIN. Closed in the default model.
- AMP + PPi + tetracosanoyl-CoA -> ATP + CoA + lignocerate in the endoplasmic reticulum. MAR02977 (EC 6.2.1.3), encoded by ACSL4 or ACSBG1 or ACSL3 or ACSBG2 or SLC27A2 or ACSL1 or ACSL6 or ACSL5 or MEIKIN. Closed in the default model.
- (15Z)-tetracosenoyl-CoA + AMP + PPi -> ATP + CoA + nervonic acid in the endoplasmic reticulum. MAR02978 (EC 6.2.1.3), encoded by ACSL4 or ACSBG1 or ACSL3 or ACSBG2 or SLC27A2 or ACSL1 or ACSL6 or ACSL5 or MEIKIN. Closed in the default model.
- AMP + hexacosanoyl-CoA + PPi -> ATP + cerotic acid + CoA in the endoplasmic reticulum. MAR02979 (EC 6.2.1.3), encoded by ACSL4 or ACSBG1 or ACSL3 or ACSBG2 or SLC27A2 or ACSL1 or ACSL6 or ACSL5 or MEIKIN. Closed in the default model.
- AMP + hexacosenoyl-CoA + PPi -> ATP + CoA + ximenic acid in the endoplasmic reticulum. MAR02980 (EC 6.2.1.3), encoded by ACSL4 or ACSBG1 or ACSL3 or ACSBG2 or SLC27A2 or ACSL1 or ACSL6 or ACSL5 or MEIKIN. Closed in the default model.
- AMP + linolenoyl-CoA + PPi <-> ATP + CoA + linolenate in the endoplasmic reticulum. MAR02981 (EC 6.2.1.3), encoded by ACSL4 or ACSBG1 or ACSL3 or ACSBG2 or SLC27A2 or ACSL1 or ACSL6 or ACSL5 or MEIKIN.
- (6Z,9Z,12Z,15Z)-octadecatetraenoyl-CoA + AMP + PPi <-> ATP + CoA + stearidonic acid in the endoplasmic reticulum. MAR02982 (EC 6.2.1.3), encoded by ACSL4 or ACSBG1 or ACSL3 or ACSBG2 or SLC27A2 or ACSL1 or ACSL6 or ACSL5 or MEIKIN.
- (8Z,11Z,14Z,17Z)-eicosatetraenoyl-CoA + AMP + PPi -> ATP + CoA + omega-3-arachidonic acid in the endoplasmic reticulum. MAR02983 (EC 6.2.1.3), encoded by ACSL4 or ACSBG1 or ACSL3 or ACSBG2 or SLC27A2 or ACSL1 or ACSL6 or ACSL5 or MEIKIN. Closed in the default model.
- (5Z,8Z,11Z,14Z,17Z)-eicosapentaenoyl-CoA + AMP + PPi -> ATP + CoA + EPA in the endoplasmic reticulum. MAR02984 (EC 6.2.1.3), encoded by ACSL4 or ACSBG1 or ACSL3 or ACSBG2 or SLC27A2 or ACSL1 or ACSL6 or ACSL5 or MEIKIN. PMID 10479480, 9784915, 10479480, 9784915. Closed in the default model.
- (7Z,10Z,13Z,16Z,19Z)-docosapentaenoyl-CoA + AMP + PPi -> ATP + CoA + DPA in the endoplasmic reticulum. MAR02985 (EC 6.2.1.3), encoded by ACSL4 or ACSBG1 or ACSL3 or ACSBG2 or SLC27A2 or ACSL1 or ACSL6 or ACSL5 or MEIKIN. Closed in the default model.
- (9Z,12Z,15Z,18Z,21Z)-TPA + ATP + CoA -> (9Z,12Z,15Z,18Z,21Z)-tetracosapentaenoyl-CoA + AMP + PPi in the endoplasmic reticulum. MAR02986 (EC 6.2.1.3), encoded by ACSL4 or ACSBG1 or ACSL3 or ACSBG2 or SLC27A2 or ACSL1 or ACSL6 or ACSL5 or MEIKIN. Closed in the default model.
- (6Z,9Z,12Z,15Z,18Z,21Z)-THA + ATP + CoA -> (6Z,9Z,12Z,15Z,18Z,21Z)-tetracosahexaenoyl-CoA + AMP + PPi in the endoplasmic reticulum. MAR02987 (EC 6.2.1.3), encoded by ACSL4 or ACSBG1 or ACSL3 or ACSBG2 or SLC27A2 or ACSL1 or ACSL6 or ACSL5 or MEIKIN. PMID 9784915, 9784915. Closed in the default model.
- (4Z,7Z,10Z,13Z,16Z,19Z)-docosahexaenoyl-CoA + AMP + PPi -> ATP + CoA + DHA in the endoplasmic reticulum. MAR02988 (EC 6.2.1.3), encoded by ACSL4 or ACSBG1 or ACSL3 or ACSBG2 or SLC27A2 or ACSL1 or ACSL6 or ACSL5 or MEIKIN. Closed in the default model.
- (11Z,14Z,17Z)-eicosatrienoic acid + ATP + CoA -> (11Z,14Z,17Z)-eicosatrienoyl-CoA + AMP + PPi in the endoplasmic reticulum. MAR02989 (EC 6.2.1.3), encoded by ACSL4 or ACSBG1 or ACSL3 or ACSBG2 or SLC27A2 or ACSL1 or ACSL6 or ACSL5 or MEIKIN. Closed in the default model.
- 13,16,19-docosatrienoic acid + ATP + CoA -> 13,16,19-docosatrienoyl-CoA + AMP + PPi in the endoplasmic reticulum. MAR02990 (EC 6.2.1.3), encoded by ACSL4 or ACSBG1 or ACSL3 or ACSBG2 or SLC27A2 or ACSL1 or ACSL6 or ACSL5 or MEIKIN. Closed in the default model.
- AMP + linoleoyl-CoA + PPi -> ATP + CoA + linoleate in the endoplasmic reticulum. MAR02991 (EC 6.2.1.3), encoded by ACSL4 or ACSBG1 or ACSL3 or ACSBG2 or SLC27A2 or ACSL1 or ACSL6 or ACSL5 or MEIKIN. PMID 8584017. Closed in the default model.
- AMP + gamma-linolenoyl-CoA + PPi -> ATP + CoA + gamma-linolenate in the endoplasmic reticulum. MAR02992 (EC 6.2.1.3), encoded by ACSL4 or ACSBG1 or ACSL3 or ACSBG2 or SLC27A2 or ACSL1 or ACSL6 or ACSL5 or MEIKIN. PMID 8584017. MetaNetX MNXR99177. Closed in the default model.
- AMP + dihomo-gamma-linolenoyl-CoA + PPi -> ATP + CoA + dihomo-gamma-linolenate in the endoplasmic reticulum. MAR02994 (EC 6.2.1.3), encoded by ACSL4 or ACSBG1 or ACSL3 or ACSBG2 or SLC27A2 or ACSL1 or ACSL6 or ACSL5 or MEIKIN. Closed in the default model.
- AMP + arachidonyl-CoA + PPi <-> arachidonate + ATP + CoA in the endoplasmic reticulum. MAR02996 (EC 6.2.1.3), encoded by ACSL4 or ACSBG1 or ACSL3 or ACSBG2 or SLC27A2 or ACSL1 or ACSL6 or ACSL5 or MEIKIN. PMID 8584017, 12525535, 11889465. KEGG R01598.
- (7Z,10Z,13Z,16Z)-docosatetraenoyl-CoA + AMP + PPi -> adrenic acid + ATP + CoA in the endoplasmic reticulum. MAR02998 (EC 6.2.1.3), encoded by ACSL4 or ACSBG1 or ACSL3 or ACSBG2 or SLC27A2 or ACSL1 or ACSL6 or ACSL5 or MEIKIN. Closed in the default model.
- (9Z,12Z,15Z,18Z)-TTA + ATP + CoA -> (9Z,12Z,15Z,18Z)-tetracosatetraenoyl-CoA + AMP + PPi in the endoplasmic reticulum. MAR02999 (EC 6.2.1.3), encoded by ACSL4 or ACSBG1 or ACSL3 or ACSBG2 or SLC27A2 or ACSL1 or ACSL6 or ACSL5 or MEIKIN. Closed in the default model.
- (6Z,9Z,12Z,15Z,18Z)-TPA + ATP + CoA -> (6Z,9Z,12Z,15Z,18Z)-tetracosapentaenoyl-CoA + AMP + PPi in the endoplasmic reticulum. MAR03000 (EC 6.2.1.3), encoded by ACSL4 or ACSBG1 or ACSL3 or ACSBG2 or SLC27A2 or ACSL1 or ACSL6 or ACSL5 or MEIKIN. PMID 10479480, 9784915, 10479480, 9784915. Closed in the default model.
- (4Z,7Z,10Z,13Z,16Z)-DPA + ATP + CoA -> (4Z,7Z,10Z,13Z,16Z)-docosapentaenoyl-CoA + AMP + PPi in the endoplasmic reticulum. MAR03001 (EC 6.2.1.3), encoded by ACSL4 or ACSBG1 or ACSL3 or ACSBG2 or SLC27A2 or ACSL1 or ACSL6 or ACSL5 or MEIKIN. Closed in the default model.
- (11Z,14Z)-eicosadienoic acid + ATP + CoA -> (11Z,14Z)-eicosadienoyl-CoA + AMP + PPi in the endoplasmic reticulum. MAR03002 (EC 6.2.1.3), encoded by ACSL4 or ACSBG1 or ACSL3 or ACSBG2 or SLC27A2 or ACSL1 or ACSL6 or ACSL5 or MEIKIN. Closed in the default model.
- (13Z,16Z)-docosadienoic acid + ATP + CoA -> (13Z,16Z)-docosadienoyl-CoA + AMP + PPi in the endoplasmic reticulum. MAR03003 (EC 6.2.1.3), encoded by ACSL4 or ACSBG1 or ACSL3 or ACSBG2 or SLC27A2 or ACSL1 or ACSL6 or ACSL5 or MEIKIN. Closed in the default model.